One subsystem of S22_minglc_871_04-11-2021 (andreas-wagner-uzh/community-assembly-2022), a genome-scale metabolic model of an organism or community that the file does not name: 4 reactions.
The model file names no subsystems; reactions are grouped by the subsystem or pathway that their identifiers have in BiGG, VMH, KEGG or MetaCyc, so a group may be only a fragment of its pathway.

1. N-Acetylneuraminate 9-phosphate pyruvate-lyase
   Phosphate + N-Acetylneuraminate 9-phosphate <=> H2O + Phosphoenolpyruvate + acmanap  (cytosol)

2. N-Acetylneuraminate pyruvate-lyase (pyruvate-phosphorylating)
   H2O + Phosphoenolpyruvate + acmana => Phosphate + acnam  (cytosol)

3. UDP-N-acetylmuramate:NADP+ oxidoreductase
   NADH + H+ + uaccg => NAD + uamr  (cytosol)

4. UDP-L-rhamnose:NADP+ 4-oxidoreductase
   NADPH + H+ + UDP-4-keto-rhamnose => NADP + UDP-L-rhamnose  (cytosol)

Subsystem: Amino sugar and nucleotide sugar metabolism